KBase model GCF_001189295.1: Arginine and proline metabolism
Organism: Chondromyces crocatus
21 reactions and 33 genes.
The model file names no subsystems; reactions are grouped by the subsystem or pathway that their identifiers have in BiGG, VMH, KEGG or MetaCyc, so a group may be only a fragment of its pathway.

reaction | equation | compartment | EC | gene rule | PMID
rxn01637_c0: N2-Acetyl-L-ornithine:2-oxoglutarate aminotransferase | 2-Oxoglutarate + N-Acetylornithine <=> L-Glutamate + 2-Acetamido-5-oxopentanoate | cytosol | 2.6.1.11 | CMC5_RS00025 and CMC5_RS18585 and CMC5_RS05390 | -
rxn00179_c0: ATP:L-glutamate 5-phosphotransferase | ATP + L-Glutamate <=> ADP + L-Glutamyl 5-phosphate | cytosol | 2.7.2.11 | CMC5_RS01935 | -
rxn02373_c0: L-glutamate-5-semialdehyde:NADP+ 5-oxidoreductase (phosphorylating) | NADPH + H+ + L-Glutamyl 5-phosphate => NADP + Phosphate + L-Glutamate5-semialdehyde | cytosol | 1.2.1.41 | CMC5_RS22285 | -
rxn02374_c0: L-glutamate 5-semialdehyde dehydratase (spontaneous) | L-Glutamate5-semialdehyde => H2O + H+ + 1-Pyrroline-5-carboxylate | cytosol | - | - | -
rxn00931_c0: L-Proline:NADP+ 5-oxidoreductase | NADP + L-Proline <=> NADPH + 2 H+ + 1-Pyrroline-5-carboxylate | cytosol | 1.5.1.2 | CMC5_RS36135 | -
rxn00929_c0: L-Proline:NAD+ 5-oxidoreductase | NAD + L-Proline <=> NADH + 2 H+ + 1-Pyrroline-5-carboxylate | cytosol | 1.5.1.2 | CMC5_RS36135 | -
rxn00183_c0: L-Glutamate 5-semialdehyde:NAD+ oxidoreductase | H2O + NAD + L-Glutamate5-semialdehyde => NADH + L-Glutamate + 2 H+ | cytosol | 1.2.1.88, 1.5.1.12 | CMC5_RS28965 | -
rxn02275_c0: 4-Guanidinobutanamide amidohydrolase | H2O + 4-Guanidinobutanamide => NH3 + 4-Guanidinobutanoate | cytosol | 3.5.1.4 | CMC5_RS19470 | -
rxn00405_c0: L-arginine carboxy-lyase (agmatine-forming) | L-Arginine + H+ => CO2 + Agmatine | cytosol | 4.1.1.19 | CMC5_RS19275 | -
rxn00858_c0: Agmatine amidinohydrolase | H2O + Agmatine => Urea + Putrescine | cytosol | 3.5.3.11 | CMC5_RS19695 and CMC5_RS26480 | -
rxn01029_c0: Agmatine iminohydrolase | H2O + Agmatine => NH3 + N-Carbamoylputrescine | cytosol | 3.5.3.12 | CMC5_RS37830 | -
rxn00601_c0: succinyl-CoA:L-arginine N2-succinyltransferase | L-Arginine + Succinyl-CoA => CoA + H+ + N2-Succinyl-L-arginine | cytosol | 2.3.1.109 | CMC5_RS32150 | -
rxn01917_c0: ATP:N-acetyl-L-glutamate 5-phosphotransferase | ATP + N-Acetyl-L-glutamate <=> ADP + n-acetylglutamyl-phosphate | cytosol | 2.7.2.8 | CMC5_RS21225 and CMC5_RS06570 | -
rxn02465_c0: N-acetyl-L-glutamate-5-semialdehyde:NADP+ 5-oxidoreductase (phosphrylating) | NADPH + H+ + n-acetylglutamyl-phosphate => NADP + Phosphate + 2-Acetamido-5-oxopentanoate | cytosol | 1.2.1.38 | CMC5_RS21230 and CMC5_RS06565 | -
rxn05012_c0: carbamoyl-phosphate:N2-acetyl-L-ornithine carbamoyltransferase | Carbamoylphosphate + N-Acetylornithine => Phosphate + H+ + N-Acetyl-L-citrulline | cytosol | 2.1.3.9 | CMC5_RS21210 | -
rxn00469_c0: N2-Acetyl-L-ornithine amidohydrolase | H2O + N-Acetylornithine <=> Acetate + Ornithine | cytosol | 3.5.1.14, 3.5.1.16 | CMC5_RS36065 and CMC5_RS21220 | -
rxn00471_c0: L-ornithine ammonia-lyase (cyclizing; L-proline-forming) | Ornithine <=> NH3 + L-Proline | cytosol | 4.3.1.12 | CMC5_RS23925 and CMC5_RS06535 | -
rxn01019_c0: Carbamoyl-phosphate:L-ornithine carbamoyltransferase | Ornithine + Carbamoylphosphate => Phosphate + H+ + Citrulline | cytosol | 2.1.3.3 | CMC5_RS23885 | -
rxn01459_c0: 4-Aminobutyraldehyde:NAD+ oxidoreductase | H2O + NADP + 4-Aminobutanal => NADPH + 2 H+ + GABA | cytosol | 1.2.1.3 | CMC5_RS09625 and CMC5_RS34030 and CMC5_RS14895 and CMC5_RS14900 and CMC5_RS33615 and CMC5_RS02940 and CMC5_RS21295 and CMC5_RS05385 and CMC5_RS05225 | -
rxn01851_c0: 4-aminobutanal:NAD+ 1-oxidoreductase | H2O + NAD + 4-Aminobutanal => NADH + 2 H+ + GABA | cytosol | 1.2.1.-, 1.2.1.19, 1.2.1.3 | CMC5_RS09625 and CMC5_RS34030 and CMC5_RS33615 and CMC5_RS14895 and CMC5_RS14900 and CMC5_RS02940 and CMC5_RS21295 and CMC5_RS05385 and CMC5_RS05225 | -
rxn00002_c0: Urea-1-carboxylate amidohydrolase | H2O + 3 H+ + Allophanate => 2 CO2 + 2 NH3 | cytosol | 3.5.1.54 | CMC5_RS06865 | -